Pathway: Microbial metabolism in diverse environments - Hippoglossus stenolepis (Pacific halibut) (part 1 of 2)
KEGG pathway hsp01120
Organism: Hippoglossus stenolepis (Pacific halibut) (Eukaryotes > Animals > Fishes > other Teleostei)
Genes are placed on KEGG's reference pathway by orthology. The organism may not use every step.
Class: Pathway map

Pentose phosphate pathway (Pentose phosphate cycle) (module M00004, complete in this genome):
(1) beta-D-Glucose 6-phosphate <=> D-Glucono-1,5-lactone 6-phosphate. beta-D-Glucose 6-phosphate + NADP+ <=> D-Glucono-1,5-lactone 6-phosphate + NADPH + H+ (R02736, EC 1.1.1.363, 1.1.1.49). Catalysed by glucose-6-phosphate 1-dehydrogenase: g6pd (118111030), 118111490. Alternatively: beta-D-Glucose 6-phosphate + NAD+ <=> D-Glucono-1,5-lactone 6-phosphate + NADH + H+ (R10907, EC 1.1.1.363). Catalysed by glucose-6-phosphate 1-dehydrogenase: g6pd, 118111490.
(2) D-Glucono-1,5-lactone 6-phosphate <=> 6-Phospho-D-gluconate. D-Glucono-1,5-lactone 6-phosphate + H2O <=> 6-Phospho-D-gluconate (R02035, EC 3.1.1.31). Catalysed by 6-phosphogluconolactonase: pgls (118122926).
(3) 6-Phospho-D-gluconate <=> D-Ribulose 5-phosphate. 6-Phospho-D-gluconate + NADP+ <=> D-Ribulose 5-phosphate + CO2 + NADPH + H+ (R01528, EC 1.1.1.44). Catalysed by 6-phosphogluconate dehydrogenase: pgd (118111065). Alternatively: 6-Phospho-D-gluconate + NAD+ <=> D-Ribulose 5-phosphate + CO2 + NADH + H+ (R10221, EC 1.1.1.343). Catalysed by 6-phosphogluconate dehydrogenase: pgd.
(4) D-Ribulose 5-phosphate <=> D-Xylulose 5-phosphate (R01529, EC 5.1.3.1). Catalysed by ribulose-phosphate 3-epimerase: rpe (118119979).
(5) From the product of step 3: D-Ribulose 5-phosphate <=> D-Ribose 5-phosphate. D-Ribose 5-phosphate <=> D-Ribulose 5-phosphate (R01056, EC 5.3.1.6). Catalysed by ribose 5-phosphate isomerase A: rpia (118116521).
(6) D-Ribose 5-phosphate + D-Xylulose 5-phosphate <=> Sedoheptulose 7-phosphate + D-Glyceraldehyde 3-phosphate. Sedoheptulose 7-phosphate + D-Glyceraldehyde 3-phosphate <=> D-Ribose 5-phosphate + D-Xylulose 5-phosphate (R01641, EC 2.2.1.1). Catalysed by transketolase: tkta (118104537), 118110394, tktb (118111202).
(7) Sedoheptulose 7-phosphate + D-Glyceraldehyde 3-phosphate <=> D-Erythrose 4-phosphate + D-Fructose 6-phosphate (R08575, EC 2.2.1.2). Catalysed by transaldolase: taldo1 (118116156).
(8) D-Erythrose 4-phosphate + D-Xylulose 5-phosphate <=> D-Fructose 6-phosphate + D-Glyceraldehyde 3-phosphate. D-Fructose 6-phosphate + D-Glyceraldehyde 3-phosphate <=> D-Erythrose 4-phosphate + D-Xylulose 5-phosphate (R01067, EC 2.2.1.1). Catalysed by transketolase: tkta, 118110394, tktb.
(9) D-Fructose 6-phosphate <=> alpha-D-Glucose 6-phosphate. alpha-D-Glucose 6-phosphate <=> D-Fructose 6-phosphate (R13199, EC 5.3.1.9). Catalysed by glucose-6-phosphate isomerase: gpia (118110080), gpib (118111687).
(10) alpha-D-Glucose 6-phosphate <=> beta-D-Glucose 6-phosphate (R02739, EC 5.3.1.9). Catalysed by glucose-6-phosphate isomerase: gpia, gpib.

Reductive pentose phosphate cycle (Calvin cycle) (module M00165, partly present):
(1) CO2 + D-Ribulose 1,5-bisphosphate <=> 3-Phospho-D-glycerate. Reaction R00024. No gene is listed for this step.
(2) 3-Phospho-D-glycerate <=> 3-Phospho-D-glyceroyl phosphate. ATP + 3-Phospho-D-glycerate <=> ADP + 3-Phospho-D-glyceroyl phosphate (R01512, EC 2.7.2.3). Catalysed by phosphoglycerate kinase: pgk1 (118121935).
(3) 3-Phospho-D-glyceroyl phosphate <=> D-Glyceraldehyde 3-phosphate. D-Glyceraldehyde 3-phosphate + Orthophosphate + NAD+ <=> 3-Phospho-D-glyceroyl phosphate + NADH + H+ (R01061, EC 1.2.1.12). Catalysed by glyceraldehyde 3-phosphate dehydrogenase (phosphorylating): gapdh (118113226), 118124683.
(4) D-Glyceraldehyde 3-phosphate <=> Glycerone phosphate (R01015, EC 5.3.1.1). Catalysed by triosephosphate isomerase (TIM): tpi1b (118113237), 118124656.
(5) D-Glyceraldehyde 3-phosphate + Glycerone phosphate <=> D-Fructose 1,6-bisphosphate. D-Fructose 1,6-bisphosphate <=> Glycerone phosphate + D-Glyceraldehyde 3-phosphate (R01068, EC 4.1.2.13). Catalysed by fructose-bisphosphate aldolase, class I: 118100603, 118100604, aldoca (118105699), aldob (118112747), aldocb (118122146), 118123765.
(6) D-Fructose 1,6-bisphosphate <=> D-Fructose 6-phosphate. D-Fructose 1,6-bisphosphate + H2O <=> D-Fructose 6-phosphate + Orthophosphate (R00762, EC 3.1.3.11). Catalysed by fructose-1,6-bisphosphatase I: fbp2 (118114578), fbp1a (118115539), fbp1b (118125787).
(7) D-Fructose 6-phosphate + D-Glyceraldehyde 3-phosphate <=> D-Erythrose 4-phosphate + D-Xylulose 5-phosphate. Reaction R01067 (tkta, 118110394, tktb), as in step 8 of module M00004.
(8) D-Erythrose 4-phosphate + Glycerone phosphate <=> Sedoheptulose 1,7-bisphosphate. Sedoheptulose 1,7-bisphosphate <=> Glycerone phosphate + D-Erythrose 4-phosphate (R01829, EC 4.1.2.13). Catalysed by fructose-bisphosphate aldolase, class I: 118100603, 118100604, aldoca, aldob, aldocb, 118123765.
(9) From the product of step 7: D-Erythrose 4-phosphate + D-Fructose 6-phosphate <=> Sedoheptulose 7-phosphate + D-Glyceraldehyde 3-phosphate. Reaction R08575 (taldo1), as in step 7 of module M00004.
(10) From the product of step 8: Sedoheptulose 1,7-bisphosphate <=> Sedoheptulose 7-phosphate. Reaction R01845. No gene is listed for this step.
(11) Sedoheptulose 7-phosphate + D-Glyceraldehyde 3-phosphate <=> D-Ribose 5-phosphate + D-Xylulose 5-phosphate. Reaction R01641 (tkta, 118110394, tktb), as in step 6 of module M00004.
(12) D-Ribose 5-phosphate <=> D-Ribulose 5-phosphate. Reaction R01056 (rpia), as in step 5 of module M00004.
(13) From the product of step 11: D-Xylulose 5-phosphate <=> D-Ribulose 5-phosphate. Reaction R01529 (rpe), as in step 4 of module M00004.
(14) D-Ribulose 5-phosphate <=> D-Ribulose 1,5-bisphosphate. Reaction R01523. No gene is listed for this step.

Further reactions:
  Acetyl-CoA <=> Malonyl-CoA. ATP + Acetyl-CoA + HCO3- <=> ADP + Orthophosphate + Malonyl-CoA (R00742, EC 6.4.1.2). Catalysed by acetyl-CoA carboxylase / biotin carboxylase 2: acacb (118114652); acetyl-CoA carboxylase / biotin carboxylase 1: acaca (118122026).
  3-Hydroxypropionyl-CoA <=> Propenoyl-CoA. 3-Hydroxypropionyl-CoA <=> Propenoyl-CoA + H2O (R03045, EC 4.2.1.17). Catalysed by enoyl-CoA hydratase: echs1 (118119153); enoyl-CoA hydratase / 3-hydroxyacyl-CoA dehydrogenase / 3,2-trans-enoyl-CoA isomerase: ehhadh (118120384); enoyl-CoA hydratase / long-chain 3-hydroxyacyl-CoA dehydrogenase: hadhab (118116643).
  Propanoyl-CoA <=> (S)-Methylmalonyl-CoA. ATP + Propanoyl-CoA + HCO3- <=> ADP + Orthophosphate + (S)-Methylmalonyl-CoA (R01859, EC 6.4.1.3). Catalysed by propionyl-CoA carboxylase alpha subunit: pcca (118118771); propionyl-CoA carboxylase beta subunit: pccb (118116188).
  (S)-Methylmalonyl-CoA <=> (R)-Methylmalonyl-CoA. (R)-Methylmalonyl-CoA <=> (S)-Methylmalonyl-CoA (R02765, EC 5.1.99.1). Catalysed by methylmalonyl-CoA/ethylmalonyl-CoA epimerase: mcee (118105392).
  (R)-Methylmalonyl-CoA <=> Succinyl-CoA (R00833, EC 5.4.99.2). Catalysed by methylmalonyl-CoA mutase: mmut (118099723).
  Succinate <=> Fumarate. Quinone + Succinate <=> Hydroquinone + Fumarate (R02164, EC 1.3.5.1). Catalysed by succinate dehydrogenase (ubiquinone) flavoprotein subunit: sdha (118113909); succinate dehydrogenase (ubiquinone) iron-sulfur subunit: sdhb (118104518), 118111651; succinate dehydrogenase (ubiquinone) cytochrome b560 subunit: sdhc (118118364); succinate dehydrogenase (ubiquinone) membrane anchor subunit: sdhdb (118106036).
  Fumarate <=> (S)-Malate. (S)-Malate <=> Fumarate + H2O (R01082, EC 4.2.1.2). Catalysed by fumarate hydratase, class II: fh (118120747).
  Crotonoyl-CoA <=> (S)-3-Hydroxybutanoyl-CoA. (S)-3-Hydroxybutanoyl-CoA <=> Crotonoyl-CoA + H2O (R03026, EC 4.2.1.17). Catalysed by enoyl-CoA hydratase: echs1; enoyl-CoA hydratase / 3-hydroxyacyl-CoA dehydrogenase / 3,2-trans-enoyl-CoA isomerase: ehhadh; enoyl-CoA hydratase / long-chain 3-hydroxyacyl-CoA dehydrogenase: hadhab.
  (S)-3-Hydroxybutanoyl-CoA <=> Acetoacetyl-CoA. (S)-3-Hydroxybutanoyl-CoA + NAD+ <=> Acetoacetyl-CoA + NADH + H+ (R01975, EC 1.1.1.35). Catalysed by 3-hydroxyacyl-CoA dehydrogenase: hadh (118123693); enoyl-CoA hydratase / 3-hydroxyacyl-CoA dehydrogenase / 3,2-trans-enoyl-CoA isomerase: ehhadh.
  Acetoacetyl-CoA <=> Acetyl-CoA. 2 Acetyl-CoA <=> CoA + Acetoacetyl-CoA (R00238, EC 2.3.1.9). Catalysed by acetyl-CoA C-acetyltransferase: acat2 (118099212), acat1 (118121996).
  Pyruvate <=> Oxaloacetate. ATP + Pyruvate + HCO3- <=> ADP + Orthophosphate + Oxaloacetate (R00344, EC 6.4.1.1). Catalysed by pyruvate carboxylase: pcxb (118102797).
  Oxaloacetate <=> (S)-Malate. (S)-Malate + NAD+ <=> Oxaloacetate + NADH + H+ (R00342, EC 1.1.1.37). Catalysed by malate dehydrogenase: 118099123, mdh1ab (118118942); malate dehydrogenase: mdh2 (118113563).
  2-Oxoglutarate <=> Isocitrate. Isocitrate + NADP+ <=> 2-Oxoglutarate + CO2 + NADPH + H+ (R00267, EC 1.1.1.42). Catalysed by isocitrate dehydrogenase: 118106443, idh2 (118109245), idh1 (118120345).
  Isocitrate <=> cis-Aconitate. Isocitrate <=> cis-Aconitate + H2O (R01900, EC 4.2.1.3). Catalysed by aconitate hydratase: aco2 (118100310), aco1 (118102196), 118123523.
  cis-Aconitate <=> Citrate. Citrate <=> cis-Aconitate + H2O (R01325, EC 4.2.1.3). Catalysed by aconitate hydratase: aco2, aco1, 118123523.
  Citrate <=> Acetyl-CoA. ATP + Citrate + CoA <=> ADP + Orthophosphate + Acetyl-CoA + Oxaloacetate (R00352, EC 2.3.3.8). Catalysed by ATP citrate (pro-S)-lyase: aclyb (118100585), aclya (118123023).
  (2S)-Ethylmalonyl-CoA <=> (2R)-Ethylmalonyl-CoA (R09979, EC 5.1.99.1). Catalysed by methylmalonyl-CoA/ethylmalonyl-CoA epimerase: mcee.
  Oxaloacetate + Acetyl-CoA <=> Citrate. Citrate + CoA <=> Acetyl-CoA + H2O + Oxaloacetate (R00351, EC 2.3.3.1). Catalysed by citrate synthase: cs (118110583).
  Isocitrate <=> Oxalosuccinate. Isocitrate + NADP+ <=> Oxalosuccinate + NADPH + H+ (R01899, EC 1.1.1.42). Catalysed by isocitrate dehydrogenase: 118106443, idh2, idh1.
  Oxalosuccinate <=> 2-Oxoglutarate. Oxalosuccinate <=> 2-Oxoglutarate + CO2 (R00268, EC 1.1.1.42). Catalysed by isocitrate dehydrogenase: 118106443, idh2, idh1.
  2-Oxoglutarate <=> L-Glutamate. L-Glutamate + NADP+ + H2O <=> 2-Oxoglutarate + Ammonia + NADPH + H+ (R00248, EC 1.4.1.3). Catalysed by glutamate dehydrogenase (NAD(P)+): glud1b (118100269), 118118891.
  Glutaryl-CoA <=> Crotonoyl-CoA. Glutaryl-CoA + Electron-transferring flavoprotein <=> Crotonoyl-CoA + Reduced electron-transferring flavoprotein + CO2 (R02488, EC 1.3.8.6). Catalysed by glutaryl-CoA dehydrogenase: gcdha (118097977), 118123934.
  L-2-Aminoadipate <=> 2-Oxoadipate. L-2-Aminoadipate + 2-Oxoglutarate <=> 2-Oxoadipate + L-Glutamate (R01939, EC 2.6.1.39). Catalysed by kynurenine/2-aminoadipate aminotransferase: aadat (118102456).
  Glycine <=> L-Serine. 5,10-Methylenetetrahydrofolate + Glycine + H2O <=> Tetrahydrofolate + L-Serine (R00945, EC 2.1.2.1). Catalysed by glycine hydroxymethyltransferase: shmt2 (118104597), 118110375, shmt1 (118123512).
  L-Serine <=> Hydroxypyruvate. L-Serine + Glyoxylate <=> Hydroxypyruvate + Glycine (R00588, EC 2.6.1.45). Catalysed by alanine-glyoxylate transaminase / serine-glyoxylate transaminase / serine-pyruvate transaminase: agxtb (118117916), agxta (118120915).
  Hydroxypyruvate <=> D-Glycerate. D-Glycerate + NAD+ <=> Hydroxypyruvate + NADH + H+ (R01388, EC 1.1.1.81). Catalysed by glyoxylate/hydroxypyruvate reductase: grhprb (118100636), grhpra (118112167).
  D-Glycerate <=> 2-Phospho-D-glycerate. D-Glycerate + ATP <=> 2-Phospho-D-glycerate + ADP (R08572, EC 2.7.1.165). Catalysed by glycerate 2-kinase: glyctk (118105432).
  2-Phospho-D-glycerate <=> Phosphoenolpyruvate. 2-Phospho-D-glycerate <=> Phosphoenolpyruvate + H2O (R00658, EC 4.2.1.11). Catalysed by enolase 1/2/3: eno3 (118102548), eno1b (118105386), eno1a (118110852), 118113208, 118124644.
  5-Carboxy-2-pentenoyl-CoA <=> (3S)-3-Hydroxyadipyl-CoA. 5-Carboxy-2-pentenoyl-CoA + H2O <=> (3S)-3-Hydroxyadipyl-CoA (R06942, EC 4.2.1.17). Catalysed by enoyl-CoA hydratase: echs1; enoyl-CoA hydratase / 3-hydroxyacyl-CoA dehydrogenase / 3,2-trans-enoyl-CoA isomerase: ehhadh; enoyl-CoA hydratase / long-chain 3-hydroxyacyl-CoA dehydrogenase: hadhab.
  (3S)-3-Hydroxyadipyl-CoA <=> 3-Oxoadipyl-CoA. (3S)-3-Hydroxyadipyl-CoA + NAD+ <=> 3-Oxoadipyl-CoA + NADH + H+ (R06941, EC 1.1.1.35). Catalysed by 3-hydroxyacyl-CoA dehydrogenase: hadh; enoyl-CoA hydratase / 3-hydroxyacyl-CoA dehydrogenase / 3,2-trans-enoyl-CoA isomerase: ehhadh.
  Oxaloacetate <=> L-Aspartate. L-Aspartate + 2-Oxoglutarate <=> Oxaloacetate + L-Glutamate (R00355, EC 2.6.1.1). Catalysed by aspartate aminotransferase, cytoplasmic: 118098956, got1l1 (118115303), got1 (118119402); aspartate aminotransferase, mitochondrial: 118107235.
  Pyruvate <=> L-Alanine. L-Alanine + 2-Oxoglutarate <=> Pyruvate + L-Glutamate (R00258, EC 2.6.1.2). Catalysed by alanine transaminase: si:ch211-217a12.1 (118098454), 118117542, gpt (118117550), 118121188.
  Acetate <=> Acetyl-CoA. ATP + Acetate + CoA <=> AMP + Diphosphate + Acetyl-CoA (R00235, EC 6.2.1.1). Catalysed by acetyl-CoA synthetase: 118099253, acss2 (118110877), acss2l (118118391), acss1 (118119269).
  Formate + Tetrahydrofolate <=> 10-Formyltetrahydrofolate. Tetrahydrofolate + Formate + ATP <=> ADP + Orthophosphate + 10-Formyltetrahydrofolate (R00943, EC 6.3.4.3). Catalysed by methylenetetrahydrofolate dehydrogenase (NADP+) / methenyltetrahydrofolate cyclohydrolase / formyltetrahydrofolate synthetase: mthfd1b (118116475).
  10-Formyltetrahydrofolate <=> 5,10-Methenyltetrahydrofolate. 5,10-Methenyltetrahydrofolate + H2O <=> 10-Formyltetrahydrofolate + H+ (R01655, EC 3.5.4.9). Catalysed by methylenetetrahydrofolate dehydrogenase (NADP+) / methenyltetrahydrofolate cyclohydrolase / formyltetrahydrofolate synthetase: mthfd1b.
  5,10-Methenyltetrahydrofolate <=> 5,10-Methylenetetrahydrofolate. 5,10-Methylenetetrahydrofolate + NADP+ <=> 5,10-Methenyltetrahydrofolate + NADPH (R01220, EC 1.5.1.5). Catalysed by methylenetetrahydrofolate dehydrogenase (NADP+) / methenyltetrahydrofolate cyclohydrolase / formyltetrahydrofolate synthetase: mthfd1b.
  (2R)-3-Sulfolactate <=> 3-Sulfopyruvate. (2R)-3-Sulfolactate + NAD+ <=> 3-Sulfopyruvate + NADH + H+ (R07136, EC 1.1.1.37). Catalysed by malate dehydrogenase: 118099123, mdh1ab; malate dehydrogenase: mdh2.
  3-Oxopropanoate <=> Acetyl-CoA. 3-Oxopropanoate + CoA + NAD+ <=> Acetyl-CoA + CO2 + NADH + H+ (R00705, EC 1.2.1.18, 1.2.1.27). Catalysed by malonate-semialdehyde dehydrogenase (acetylating) / methylmalonate-semialdehyde dehydrogenase: 118099416, aldh6a1 (118116848).
  3-Oxopropanoate <=> Acetyl-CoA. 3-Oxopropanoate + CoA + NADP+ <=> Acetyl-CoA + CO2 + NADPH + H+ (R00706, EC 1.2.1.18). Catalysed by malonate-semialdehyde dehydrogenase (acetylating) / methylmalonate-semialdehyde dehydrogenase: 118099416, aldh6a1.
  Glycerone <=> Glycerone phosphate. ATP + Glycerone <=> ADP + Glycerone phosphate (R01011, EC 2.7.1.29). Catalysed by triose/dihydroxyacetone kinase / FAD-AMP lyase (cyclizing): tkfc (118102401).
  D-Fructose 6-phosphate <=> D-Fructose 1,6-bisphosphate. ATP + D-Fructose 6-phosphate <=> ADP + D-Fructose 1,6-bisphosphate (R00756, EC 2.7.1.11). Catalysed by 6-phosphofructokinase 1: pfkpa (118098576), pfkmb (118104968), 118110861, 118117329, pfkla (118120339).
  (S)-Malate <=> Pyruvate + CO2. (S)-Malate + NADP+ <=> Pyruvate + CO2 + NADPH + H+ (R00216, EC 1.1.1.40). Catalysed by malate dehydrogenase (oxaloacetate-decarboxylating)(NADP+): me1 (118114112), me3 (118119785).
  Sulfate <=> Adenylyl sulfate. ATP + Sulfate <=> Diphosphate + Adenylyl sulfate (R00529, EC 2.7.7.4). Catalysed by 3'-phosphoadenosine 5'-phosphosulfate synthase: 118119521, papss1 (118121731).
  Adenylyl sulfate <=> 3'-Phosphoadenylyl sulfate. ATP + Adenylyl sulfate <=> ADP + 3'-Phosphoadenylyl sulfate (R00509, EC 2.7.1.25). Catalysed by 3'-phosphoadenosine 5'-phosphosulfate synthase: 118119521, papss1.
  Acetaldehyde <=> Acetate. Acetaldehyde + NAD+ + H2O <=> Acetate + NADH + H+ (R00710, EC 1.2.1.3). Catalysed by aldehyde dehydrogenase (NAD+): 118105798, 118105799, 118114239, aldh3a2b (118122599), aldh16a1 (118123683); aldehyde dehydrogenase family 9 member A1: aldh9a1b (118117824), aldh9a1a.1 (118121327); aldehyde dehydrogenase family 7 member A1: aldh7a1 (118120794).
  Acetaldehyde <=> Acetate. Acetaldehyde + NADP+ + H2O <=> Acetate + NADPH + H+ (R00711, EC 1.2.1.5). Catalysed by aldehyde dehydrogenase (NAD(P)+): aldh3b4 (118114869), aldh3b1 (118123126).
  Glycolate <=> Glyoxylate. Glycolate + NADP+ <=> Glyoxylate + NADPH + H+ (R00465, EC 1.1.1.79). Catalysed by glyoxylate/hydroxypyruvate reductase: grhprb, grhpra.
  Glycolate <=> Glyoxylate. Glycolate + Oxygen <=> Glyoxylate + Hydrogen peroxide (R00475, EC 1.1.3.15). Catalysed by (S)-2-hydroxy-acid oxidase: hao2 (118120165), hao1 (118122823).
  Succinate <=> Succinyl-CoA. ITP + Succinate + CoA <=> IDP + Orthophosphate + Succinyl-CoA (R00727, EC 6.2.1.4). Catalysed by succinyl-CoA synthetase alpha subunit: suclg1 (118116879); succinyl-CoA synthetase beta subunit: suclg2 (118104738), sucla2 (118120452).
  Fumarate + Acetoacetate <=> 4-Fumarylacetoacetate. Acetoacetate + Fumarate <=> 4-Fumarylacetoacetate + H2O (R01364, EC 3.7.1.2). Catalysed by fumarylacetoacetase: fah (118112993).
  Pyruvate <=> Phosphoenolpyruvate. ATP + Pyruvate <=> ADP + Phosphoenolpyruvate (R00200, EC 2.7.1.40). Catalysed by pyruvate kinase: pkma (118105145), 118109139, pklr (118113535).
  Pyruvate <=> Acetyl-CoA. Pyruvate + CoA + NAD+ <=> Acetyl-CoA + CO2 + NADH + H+ (R00209, EC 1.2.1.104). Catalysed by pyruvate dehydrogenase E1 component subunit alpha: pdha1b (118098335), pdha1a (118122033); pyruvate dehydrogenase E1 component subunit beta: pdhb (118105165); dihydrolipoyl dehydrogenase: dldh (118109657); pyruvate dehydrogenase E2 component (dihydrolipoyllysine-residue acetyltransferase): dlat (118121971).
  Succinate semialdehyde <=> Succinate. Succinate semialdehyde + NAD+ + H2O <=> Succinate + NADH + H+ (R00713, EC 1.2.1.24). Catalysed by succinate-semialdehyde dehydrogenase: aldh5a1 (118113801).
  Oxaloacetate <=> Phosphoenolpyruvate. GTP + Oxaloacetate <=> GDP + Phosphoenolpyruvate + CO2 (R00431, EC 4.1.1.32). Catalysed by phosphoenolpyruvate carboxykinase (GTP): pck2 (118098793), pck1 (118101924).
  Oxaloacetate <=> Phosphoenolpyruvate. ITP + Oxaloacetate <=> IDP + Phosphoenolpyruvate + CO2 (R00726, EC 4.1.1.32). Catalysed by phosphoenolpyruvate carboxykinase (GTP): pck2, pck1.
  L-Glutamate <=> 2-Oxoglutarate. L-Glutamate + NAD+ + H2O <=> 2-Oxoglutarate + Ammonia + NADH + H+ (R00243, EC 1.4.1.3). Catalysed by glutamate dehydrogenase (NAD(P)+): glud1b, 118118891.
